AGORA2 Clostridium sp D5: Nucleotide salvage pathway
Organism: Clostridium sp D5
3 reactions and 2 genes.

1. Guanine Phosphoribosyltransferase, EC 2.4.2.22, 2.4.2.7, 2.4.2.8
   Guanine + 5-Phospho-alpha-D-ribose 1-diphosphate → GMP + Diphosphate  (cytosol)
   Genes: HMPREF0240_RS16890

2. Hypoxanthine Phosphoribosyltransferase (Hypoxanthine), EC 2.4.2.8
   Hypoxanthine + 5-Phospho-alpha-D-ribose 1-diphosphate → IMP + Diphosphate  (cytosol)
   Genes: HMPREF0240_RS16890

3. uracil phosphoribosyltransferase, EC 2.4.2.9
   5-Phospho-alpha-D-ribose 1-diphosphate + uracil → Diphosphate + UMP  (cytosol)
   Genes: unknown gene and HMPREF0240_RS16565